# Metabolic pathways - Tachysurus fulvidraco (yellow catfish) (part 11 of 14)
KEGG pathway tfd01100
Organism: Tachysurus fulvidraco (yellow catfish) (Eukaryotes > Animals > Fishes > Siluriformes)
Genes are placed on KEGG's reference pathway by orthology. The organism may not use every step.

## Further reactions
- Tetrahydrobiopterin <=> 7,8-Dihydrobiopterin. Tetrahydrobiopterin + NADP+ <=> 7,8-Dihydrobiopterin + NADPH + H+ (R11765, EC 1.5.1.3). Catalysed by dihydrofolate reductase: dhfr, zgc:153031.
- Naringenin <=> Naringenin 7-O-beta-D-glucoside. Naringenin 7-O-beta-D-glucoside + H2O <=> Naringenin + beta-D-Glucose (R13081, EC 3.2.1.21). Catalysed by beta-glucosidase: gba3.
- N-Acetylneuraminate <=> N-Acetyl-D-mannosamine. N-Acetylneuraminate <=> N-Acetyl-D-mannosamine + Pyruvate (R01811, EC 4.1.3.3). Catalysed by N-acetylneuraminate lyase: npl (113651808).
- Tyramine <=> 4-Hydroxyphenylacetaldehyde. Tyramine + H2O + Oxygen <=> 4-Hydroxyphenylacetaldehyde + Ammonia + Hydrogen peroxide (R02382, EC 1.4.3.21, 1.4.3.4). Catalysed by monoamine oxidase: si:ch211-127i16.2, maoa; primary-amine oxidase: aoc2.
- Very-long-chain acyl-CoA <=> Very-long-chain trans-2,3-dehydroacyl-CoA. Very-long-chain acyl-CoA + NADP+ <=> Very-long-chain trans-2,3-dehydroacyl-CoA + NADPH + H+ (R10828, EC 1.3.1.93). Catalysed by very-long-chain enoyl-CoA reductase: tecrb (113636364), tecrl2a (113649827), tecrl2b (113655481), tecra (113661946).
- 1,3-Diaminopropane <=> 3-Aminopropanal. 1,3-Diaminopropane + Oxygen + H2O <=> 3-Aminopropanal + Ammonia + Hydrogen peroxide (R03139, EC 1.4.3.21). Catalysed by primary-amine oxidase: aoc2.
- (S)-4-Hydroxymandelonitrile <=> Dhurrin. Dhurrin + H2O <=> (S)-4-Hydroxymandelonitrile + beta-D-Glucose (R10035, EC 3.2.1.21). Catalysed by beta-glucosidase: gba3.
- Sphinganine <=> Sphinganine 1-phosphate. ATP + Sphinganine <=> ADP + Sphinganine 1-phosphate (R02976, EC 2.7.1.91). Catalysed by sphingosine kinase: 113663689.
- Sphinganine 1-phosphate <=> Ethanolamine phosphate. Sphinganine 1-phosphate <=> Ethanolamine phosphate + Hexadecanal (R02464, EC 4.1.2.27). Catalysed by sphinganine-1-phosphate aldolase: sgpl1.
- Ethanolamine phosphate <=> Acetaldehyde. Ethanolamine phosphate + H2O <=> Acetaldehyde + Ammonia + Orthophosphate (R00748, EC 4.2.3.2). Catalysed by ethanolamine-phosphate phospho-lyase: etnppl (125138334).
- Sphinganine <=> Dihydroceramide. Dihydroceramide + H2O <=> Fatty acid + Sphinganine (R06518, EC 3.5.1.23). Catalysed by dihydroceramidase: acer3 (113650336); acid ceramidase: asah1b, asah1a; neutral ceramidase: asah2.
- Sphinganine <=> Sphinganine 1-phosphate. Sphinganine 1-phosphate + H2O <=> Sphinganine + Orthophosphate (R06520, EC 3.1.3.4). Catalysed by phospholipid phosphatase: plpp2a, 113648480, plpp1b, plpp3, plpp1a; sphingosine-1-phosphate phosphatase 1: sgpp1a (113644517), sgpp1b (113656550); sphingosine-1-phosphate phosphotase 2: sgpp2 (113637873).
- Phytosphingosine <=> Phytoceramide. Phytoceramide + H2O <=> Fatty acid + Phytosphingosine (R06528, EC 3.5.1.23). Catalysed by acid ceramidase: asah1b, asah1a; neutral ceramidase: asah2.
- N-Acylsphingosine <=> Ceramide 1-phosphate. ATP + N-Acylsphingosine <=> ADP + Ceramide 1-phosphate (R01495, EC 2.7.1.138). Catalysed by ceramide kinase: zgc:158263 (113641672), cerk (113645697).
- N-Acylsphingosine <=> Sphingosine. Acyl-CoA + Sphingosine <=> CoA + N-Acylsphingosine (R01496, EC 2.3.1.291, 2.3.1.297, 2.3.1.298, 2.3.1.299). Catalysed by sphingoid base N-stearoyltransferase: cers1; sphingoid base N-palmitoyltransferase: cers5, cers6; very-long-chain ceramide synthase: cers2a, cers4b, cers2b, cers4a; very-long-chain ceramide synthase / ultra-long-chain ceramide synthase: cers3b, cers3a.
- Sphingosine <=> Psychosine. UDP-alpha-D-galactose + Sphingosine <=> UDP + Psychosine (R01928, EC 2.4.1.47). Catalysed by ceramide galactosyltransferase: ugt8.
- Sphingosine <=> Sphingosine 1-phosphate. Sphingosine 1-phosphate + H2O <=> Sphingosine + Orthophosphate (R06521, EC 3.1.3.4). Catalysed by phospholipid phosphatase: plpp2a, 113648480, plpp1b, plpp3, plpp1a; sphingosine-1-phosphate phosphatase 1: sgpp1a, sgpp1b; sphingosine-1-phosphate phosphotase 2: sgpp2.
- Sphingosine <=> Psychosine. Psychosine + H2O <=> D-Galactose + Sphingosine (R13179, EC 3.2.1.46). Catalysed by galactosylceramidase: galca (113648311), galcb (113651188).
- N-Acylsphingosine <=> Glucosylceramide. Glucosylceramide + H2O <=> D-Glucose + N-Acylsphingosine (R01498, EC 3.2.1.45). Catalysed by glucosylceramidase: gba1 (113644288); non-lysosomal glucosylceramidase: gba2 (113663122).
- N-Acylsphingosine <=> Sphingomyelin. Sphingomyelin + H2O <=> N-Acylsphingosine + Choline phosphate (R02541, EC 3.1.4.12). Catalysed by sphingomyelin phosphodiesterase: smpd1 (113644855); sphingomyelin phosphodiesterase 2: smpd2b (113643211); sphingomyelin phosphodiesterase 3: smpd5 (113634362), smpd3 (113651473); sphingomyelin phosphodiesterase 4: smpd4 (113638633); ectonucleotide pyrophosphatase/phosphodiesterase family member 7: 113650486, zgc:153896 (113650540), enpp7.2 (113662562).
- N-Acylsphingosine <=> Galactosylceramide. Galactosylceramide + H2O <=> D-Galactose + N-Acylsphingosine (R03617, EC 3.2.1.46). Catalysed by galactosylceramidase: galca, galcb.
- Galactosylceramide <=> GM4. Galactosylceramide + N-Acetylneuraminate <=> GM4 + H2O (R04018, EC 3.2.1.18). Catalysed by sialidase-1: neu1 (113634762); sialidase-2/3/4: 113635392, neu4 (113640303).
- Galactosylceramide <=> Sulfatide. Sulfatide + H2O <=> Galactosylceramide + Sulfate (R04856, EC 3.1.6.8). Catalysed by arylsulfatase A: arsa (113652305).
- N-Acylsphingosine <=> Ceramide 1-phosphate. Ceramide 1-phosphate + H2O <=> N-Acylsphingosine + Orthophosphate (R06522, EC 3.1.3.4). Catalysed by phospholipid phosphatase: plpp2a, 113648480, plpp1b, plpp3, plpp1a; sphingosine-1-phosphate phosphatase 1: sgpp1a, sgpp1b; sphingosine-1-phosphate phosphotase 2: sgpp2.
- N-Acylsphingosine <=> Sphingomyelin. N-Acylsphingosine + Phosphatidylcholine <=> Sphingomyelin + 1,2-Diacyl-sn-glycerol (R08969, EC 2.7.8.27). Catalysed by sphingomyelin synthase / ceramide phosphoethanolamine synthase / phosphatidylethanolamine phospholipase C: sgms2a (113642482), sgms2b (113652995), sgms1b (113653531), sgms1a (113662054).
- S-(Hydroxymethyl)glutathione <=> S-Formylglutathione. S-(Hydroxymethyl)glutathione + NAD+ <=> S-Formylglutathione + NADH + H+ (R06983, EC 1.1.1.284). Catalysed by S-(hydroxymethyl)glutathione dehydrogenase / alcohol dehydrogenase: 113645065, adh5, 113655026, 113655030.
- S-Formylglutathione <=> Formate. S-Formylglutathione + H2O <=> Formate + Glutathione (R00527, EC 3.1.2.12). Catalysed by S-formylglutathione hydrolase: esd (113642077).
- (GlcNAc)2 (Man)5 (Asn)1 <=> (GlcNAc)3 (Man)5 (Asn)1. UDP-N-acetyl-D-glucosamine + G00012 <=> UDP + G00013 (R05983, EC 2.4.1.101). Catalysed by alpha-1,3-mannosyl-glycoprotein beta-1,2-N-acetylglucosaminyltransferase: mgat1b (113634768), mgat1a (113642678).
- (GalNAc)2 (GlcA)1 (S)2 <=> DWA-2. G12336 + H2O <=> DWA-2 + N-Acetylgalactosamine 4-sulfate (R07825, EC 3.2.1.35). Catalysed by hyaluronoglucosaminidase: hyal3, si:dkey-72l14.3, hyal2b, hyal2a, hyal1, 113659914, 113659933, 113659956, 113660151.
- Molybdoenzyme molybdenum cofactor <=> Thio-molybdenum cofactor. Molybdoenzyme molybdenum cofactor + L-Cysteine + Reduced acceptor + H+ <=> Thio-molybdenum cofactor + L-Alanine + H2O + Acceptor (R11583, EC 2.8.1.9). Catalysed by molybdenum cofactor sulfurtransferase: mocos (113639839).
- Dopamine <=> 3,4-Dihydroxyphenylacetaldehyde. Dopamine + H2O + Oxygen <=> 3,4-Dihydroxyphenylacetaldehyde + Ammonia + Hydrogen peroxide (R04300, EC 1.4.3.21, 1.4.3.4). Catalysed by monoamine oxidase: si:ch211-127i16.2, maoa; primary-amine oxidase: aoc2.
- Dopamine <=> 3-Methoxytyramine. S-Adenosyl-L-methionine + Dopamine <=> S-Adenosyl-L-homocysteine + 3-Methoxytyramine (R04301, EC 2.1.1.6). Catalysed by catechol O-methyltransferase: tomt (113637937), comta (113645579), 113647684.
- 3-Methoxytyramine <=> 3-Methoxy-4-hydroxyphenylacetaldehyde. 3-Methoxytyramine + H2O + Oxygen <=> 3-Methoxy-4-hydroxyphenylacetaldehyde + Hydrogen peroxide + Ammonia (R04890, EC 1.4.3.4). Catalysed by monoamine oxidase: si:ch211-127i16.2, maoa.
- 3-Methoxy-4-hydroxyphenylacetaldehyde <=> Homovanillate. 3-Methoxy-4-hydroxyphenylacetaldehyde + NAD+ + H2O <=> Homovanillate + NADH + H+ (R04888, EC 1.2.1.5). Catalysed by aldehyde dehydrogenase (NAD(P)+): aldh3b1.
- Homovanillate <=> 3,4-Dihydroxyphenylacetate. S-Adenosyl-L-methionine + 3,4-Dihydroxyphenylacetate <=> S-Adenosyl-L-homocysteine + Homovanillate (R03304, EC 2.1.1.6). Catalysed by catechol O-methyltransferase: tomt, comta, 113647684.
- 3-Methoxy-4-hydroxyphenylacetaldehyde <=> Homovanillate. 3-Methoxy-4-hydroxyphenylacetaldehyde + NADP+ + H2O <=> Homovanillate + NADPH + H+ (R04889, EC 1.2.1.5). Catalysed by aldehyde dehydrogenase (NAD(P)+): aldh3b1.
- gamma-L-Glutamyl-L-cysteine <=> 5-Oxoproline + L-Cysteine (R02743, EC 4.3.2.9). Catalysed by gamma-glutamylcyclotransferase: ggcta (113661467).
- 5-Oxoproline <=> L-Glutamate. ATP + 5-Oxoproline + 2 H2O <=> ADP + Orthophosphate + L-Glutamate (R00251, EC 3.5.2.9). Catalysed by 5-oxoprolinase (ATP-hydrolysing): oplah (113662215).
- Propanoate <=> Propanoyl-CoA. ATP + Propanoate + CoA <=> AMP + Diphosphate + Propanoyl-CoA (R00925, EC 6.2.1.1). Catalysed by acetyl-CoA synthetase: acss2, acss2l, acss1.
- D-Tagatose 6-phosphate <=> D-Tagatose 1,6-bisphosphate. D-Tagatose 6-phosphate + ATP <=> D-Tagatose 1,6-bisphosphate + ADP (R03236, EC 2.7.1.11). Catalysed by 6-phosphofructokinase 1: pfkpa, pfkla, pfklb, pfkma.
- D-Tagatose 6-phosphate <=> D-Tagatose 1,6-bisphosphate. CTP + D-Tagatose 6-phosphate <=> CDP + D-Tagatose 1,6-bisphosphate (R03237, EC 2.7.1.11). Catalysed by 6-phosphofructokinase 1: pfkpa, pfkla, pfklb, pfkma.
- D-Tagatose 6-phosphate <=> D-Tagatose 1,6-bisphosphate. UTP + D-Tagatose 6-phosphate <=> UDP + D-Tagatose 1,6-bisphosphate (R03238, EC 2.7.1.11). Catalysed by 6-phosphofructokinase 1: pfkpa, pfkla, pfklb, pfkma.
- D-Tagatose 6-phosphate <=> D-Tagatose 1,6-bisphosphate. ITP + D-Tagatose 6-phosphate <=> IDP + D-Tagatose 1,6-bisphosphate (R03239, EC 2.7.1.11). Catalysed by 6-phosphofructokinase 1: pfkpa, pfkla, pfklb, pfkma.
- D-myo-Inositol 1,4,5-trisphosphate <=> 1D-myo-Inositol 1,4-bisphosphate. D-myo-Inositol 1,4,5-trisphosphate + H2O <=> 1D-myo-Inositol 1,4-bisphosphate + Orthophosphate (R03394, EC 3.1.3.56). Catalysed by inositol polyphosphate 5-phosphatase INPP5A: inpp5l, inpp5a; inositol polyphosphate 5-phosphatase INPP5J/K: inpp5jb, inpp5ka, inpp5kb, inpp5ja.
- 1D-myo-Inositol 1,4-bisphosphate <=> myo-Inositol 4-phosphate. 1D-myo-Inositol 1,4-bisphosphate + H2O <=> myo-Inositol 4-phosphate + Orthophosphate (R03393, EC 3.1.3.57). Catalysed by inositol polyphosphate 1-phosphatase: inpp1.
- myo-Inositol 4-phosphate <=> myo-Inositol. myo-Inositol 4-phosphate + H2O <=> myo-Inositol + Orthophosphate (R01186, EC 3.1.3.25). Catalysed by myo-inositol-1(or 4)-monophosphatase: impa1, impa2.
- D-myo-Inositol 1,4,5-trisphosphate <=> 1D-myo-Inositol 1,3,4,5-tetrakisphosphate. 1D-myo-Inositol 1,3,4,5-tetrakisphosphate + H2O <=> D-myo-Inositol 1,4,5-trisphosphate + Orthophosphate (R03434, EC 3.1.3.62). Catalysed by multiple inositol-polyphosphate phosphatase / 2,3-bisphosphoglycerate 3-phosphatase: minpp1b, 113662050.
- 1D-myo-Inositol 1,3,4,5-tetrakisphosphate <=> 1D-myo-Inositol 1,3,4-trisphosphate. ATP + 1D-myo-Inositol 1,3,4-trisphosphate <=> ADP + 1D-myo-Inositol 1,3,4,5-tetrakisphosphate (R03428, EC 2.7.1.159). Catalysed by inositol-1,3,4-trisphosphate 5/6-kinase / inositol-tetrakisphosphate 1-kinase: 113637823, itpk1a, itpk1b.
- D-myo-Inositol 1,4,5-trisphosphate <=> 1D-myo-Inositol 1,4,5,6-tetrakisphosphate. ATP + D-myo-Inositol 1,4,5-trisphosphate <=> ADP + 1D-myo-Inositol 1,4,5,6-tetrakisphosphate (R05800, EC 2.7.1.151). Catalysed by inositol-polyphosphate multikinase: ipmka, ipmkb.
- 1D-myo-Inositol 1,4,5,6-tetrakisphosphate <=> 1D-myo-Inositol 1,3,4,5,6-pentakisphosphate. ATP + 1D-myo-Inositol 1,4,5,6-tetrakisphosphate <=> ADP + 1D-myo-Inositol 1,3,4,5,6-pentakisphosphate (R05801, EC 2.7.1.151). Catalysed by inositol-polyphosphate multikinase: ipmka, ipmkb.
- Putrescine <=> 4-Aminobutyraldehyde. Putrescine + Oxygen + H2O <=> 4-Aminobutyraldehyde + Ammonia + Hydrogen peroxide (R01151, EC 1.4.3.22). Catalysed by diamine oxidase: aoc1.
- 4-Aminobutyraldehyde <=> 4-Aminobutanoate. 4-Aminobutyraldehyde + NADP+ + H2O <=> 4-Aminobutanoate + NADPH + H+ (R01986, EC 1.2.1.3). Catalysed by aldehyde dehydrogenase (NAD+): 113642332, aldh16a1, 113661223, aldh3a2a, aldh3a2b; aldehyde dehydrogenase family 9 member A1: aldh9a1b, aldh9a1a.1; aldehyde dehydrogenase family 7 member A1: aldh7a1.
- 4-Aminobutyraldehyde <=> 4-Aminobutanoate. 4-Aminobutyraldehyde + NAD+ + H2O <=> 4-Aminobutanoate + NADH + H+ (R02549, EC 1.2.1.3). Catalysed by aldehyde dehydrogenase (NAD+): 113642332, aldh16a1, 113661223, aldh3a2a, aldh3a2b; aldehyde dehydrogenase family 9 member A1: aldh9a1b, aldh9a1a.1; aldehyde dehydrogenase family 7 member A1: aldh7a1.
- N-Methylputrescine <=> 1-Methylpyrrolinium. N-Methylputrescine + Oxygen + H+ <=> 1-Methylpyrrolinium + Hydrogen peroxide + Ammonia (R04027, EC 1.4.3.21). Catalysed by primary-amine oxidase: aoc2.
- Spermidine <=> Spermine. S-Adenosylmethioninamine + Spermidine <=> 5'-Methylthioadenosine + Spermine (R02869, EC 2.5.1.22). Catalysed by spermine synthase: sms (113649691).
- 5-Hydroxy-L-tryptophan <=> 5-Hydroxy-N-formylkynurenine. 5-Hydroxy-L-tryptophan + Oxygen <=> 5-Hydroxy-N-formylkynurenine (R02702, EC 1.13.11.52). Catalysed by indoleamine 2,3-dioxygenase: ido1.
- 5-Hydroxy-N-formylkynurenine <=> 5-Hydroxykynurenine. 5-Hydroxy-N-formylkynurenine + H2O <=> 5-Hydroxykynurenine + Formate (R04911, EC 3.5.1.9). Catalysed by arylformamidase: afmid.
- L-Noradrenaline <=> 3,4-Dihydroxymandelaldehyde. L-Noradrenaline + H2O + Oxygen <=> 3,4-Dihydroxymandelaldehyde + Ammonia + Hydrogen peroxide (R02532, EC 1.4.3.4). Catalysed by monoamine oxidase: si:ch211-127i16.2, maoa.
- 3,4-Dihydroxymandelaldehyde <=> L-Adrenaline. L-Adrenaline + H2O + Oxygen <=> 3,4-Dihydroxymandelaldehyde + Methylamine + Hydrogen peroxide (R02919, EC 1.4.3.4). Catalysed by monoamine oxidase: si:ch211-127i16.2, maoa.
- L-Adrenaline <=> L-Metanephrine. S-Adenosyl-L-methionine + L-Adrenaline <=> S-Adenosyl-L-homocysteine + L-Metanephrine (R02920, EC 2.1.1.6). Catalysed by catechol O-methyltransferase: tomt, comta, 113647684.
- L-Metanephrine <=> 3-Methoxy-4-hydroxyphenylglycolaldehyde. L-Metanephrine + H2O + Oxygen <=> 3-Methoxy-4-hydroxyphenylglycolaldehyde + Hydrogen peroxide + Methylamine (R04894, EC 1.4.3.4). Catalysed by monoamine oxidase: si:ch211-127i16.2, maoa.
- 3-Methoxy-4-hydroxyphenylglycolaldehyde <=> 3-Methoxy-4-hydroxymandelate. 3-Methoxy-4-hydroxyphenylglycolaldehyde + NAD+ + H2O <=> 3-Methoxy-4-hydroxymandelate + NADH + H+ (R04891, EC 1.2.1.5). Catalysed by aldehyde dehydrogenase (NAD(P)+): aldh3b1.
- 3-Methoxy-4-hydroxyphenylglycolaldehyde <=> 3-Methoxy-4-hydroxymandelate. 3-Methoxy-4-hydroxyphenylglycolaldehyde + NADP+ + H2O <=> 3-Methoxy-4-hydroxymandelate + NADPH + H+ (R04892, EC 1.2.1.5). Catalysed by aldehyde dehydrogenase (NAD(P)+): aldh3b1.
- 3,4-Dihydroxymandelaldehyde <=> 3,4-Dihydroxyphenylethyleneglycol. 3,4-Dihydroxyphenylethyleneglycol + NAD+ <=> 3,4-Dihydroxymandelaldehyde + NADH + H+ (R04880, EC 1.1.1.1). Catalysed by S-(hydroxymethyl)glutathione dehydrogenase / alcohol dehydrogenase: 113645065, adh5, 113655026, 113655030.
- 3,4-Dihydroxyphenylethyleneglycol <=> 3-Methoxy-4-hydroxyphenylethyleneglycol. S-Adenosyl-L-methionine + 3,4-Dihydroxyphenylethyleneglycol <=> S-Adenosyl-L-homocysteine + 3-Methoxy-4-hydroxyphenylethyleneglycol (R04881, EC 2.1.1.6). Catalysed by catechol O-methyltransferase: tomt, comta, 113647684.
- 3,4-Dihydroxymandelaldehyde <=> 3,4-Dihydroxymandelate. 3,4-Dihydroxymandelaldehyde + NAD+ + H2O <=> 3,4-Dihydroxymandelate + NADH + H+ (R04882, EC 1.2.1.5). Catalysed by aldehyde dehydrogenase (NAD(P)+): aldh3b1.
- 3,4-Dihydroxymandelate <=> 3-Methoxy-4-hydroxymandelate. S-Adenosyl-L-methionine + 3,4-Dihydroxymandelate <=> S-Adenosyl-L-homocysteine + 3-Methoxy-4-hydroxymandelate (R04887, EC 2.1.1.6). Catalysed by catechol O-methyltransferase: tomt, comta, 113647684.
- 3,4-Dihydroxymandelaldehyde <=> 3,4-Dihydroxymandelate. 3,4-Dihydroxymandelaldehyde + NADP+ + H2O <=> 3,4-Dihydroxymandelate + NADPH + H+ (R04883, EC 1.2.1.5). Catalysed by aldehyde dehydrogenase (NAD(P)+): aldh3b1.
- L-Noradrenaline <=> L-Normetanephrine. S-Adenosyl-L-methionine + L-Noradrenaline <=> S-Adenosyl-L-homocysteine + L-Normetanephrine (R02534, EC 2.1.1.6). Catalysed by catechol O-methyltransferase: tomt, comta, 113647684.
- L-Normetanephrine <=> 3-Methoxy-4-hydroxyphenylglycolaldehyde. L-Normetanephrine + H2O + Oxygen <=> 3-Methoxy-4-hydroxyphenylglycolaldehyde + Ammonia + Hydrogen peroxide (R04893, EC 1.4.3.4). Catalysed by monoamine oxidase: si:ch211-127i16.2, maoa.
- L-Glutamate 5-semialdehyde <=> L-Glutamate. L-Glutamate 5-semialdehyde + NAD+ + H2O <=> L-Glutamate + NADH + H+ (R00245, EC 1.2.1.88). Catalysed by 1-pyrroline-5-carboxylate dehydrogenase: aldh4a1.
- 3'-Phosphoadenylyl sulfate <=> Adenylyl sulfate. 3'-Phosphoadenylyl sulfate + H2O <=> Adenylyl sulfate + Orthophosphate (R00508, EC 3.1.3.7). Catalysed by 3'(2'), 5'-bisphosphate nucleotidase: bpnt1 (113655684); Golgi-resident PAP phosphatase: bpnt2 (113650154).
- D-Galactose <=> Galactitol. D-Galactose + NADH + H+ <=> Galactitol + NAD+ (R01093, EC 1.1.1.21). Catalysed by aldehyde reductase: akr1b1.2.
- D-Galactose <=> Galactitol. D-Galactose + NADPH + H+ <=> Galactitol + NADP+ (R01095, EC 1.1.1.21). Catalysed by aldehyde reductase: akr1b1.2.
- UDP-alpha-D-galactose <=> Lactose. UDP-alpha-D-galactose + D-Glucose <=> UDP + Lactose (R00503, EC 2.4.1.22). Catalysed by beta-1,4-galactosyltransferase 1: 113635342, 113645897, 113645903; beta-1,4-galactosyltransferase 2: b4galt2.
- Lactose <=> alpha-D-Glucose + D-Galactose. Lactose + H2O <=> alpha-D-Glucose + D-Galactose (R01678, EC 3.2.1.108, 3.2.1.23). Catalysed by lactase-phlorizin hydrolase: 113654132; beta-galactosidase: glb1.
- 1-Alkyl-2-acylglycerol <=> 1-Alkyl-2-acylglycerophosphoethanolamine. CDP-ethanolamine + 1-Alkyl-2-acylglycerol <=> CMP + 1-Alkyl-2-acylglycerophosphoethanolamine (R06364, EC 2.7.8.1). Catalysed by ethanolaminephosphotransferase: selenoi; choline/ethanolamine phosphotransferase: cept1a, cept1b.
- sn-Glycerol 3-phosphate <=> Glycerone phosphate. sn-Glycerol 3-phosphate + NAD+ <=> Glycerone phosphate + NADH + H+ (R00842, EC 1.1.1.8). Catalysed by glycerol-3-phosphate dehydrogenase (NAD+): gpd1b (113639068), gpd1l (113644279), gpd1c (113647391), gpd1a (113654647).
- sn-Glycerol 3-phosphate <=> Glycerol. ATP + Glycerol <=> ADP + sn-Glycerol 3-phosphate (R00847, EC 2.7.1.30). Catalysed by glycerol kinase: 113646220.
- sn-Glycerol 3-phosphate <=> Glycerone phosphate. sn-Glycerol 3-phosphate + FAD <=> Glycerone phosphate + FADH2 (R00848, EC 1.1.5.3). Catalysed by glycerol-3-phosphate dehydrogenase: gpd2 (113657174).
- Acylglycerone phosphate <=> O-Alkylglycerone phosphate. Acylglycerone phosphate + Long-chain alcohol <=> O-Alkylglycerone phosphate + Long-chain acid anion (R04311, EC 2.5.1.26). Catalysed by alkyldihydroxyacetonephosphate synthase: agps (113654364).
- 1-Alkyl-2-acetyl-sn-glycerol <=> 2-Acetyl-1-alkyl-sn-glycero-3-phosphocholine. CDP-choline + 1-Alkyl-2-acetyl-sn-glycerol <=> CMP + 2-Acetyl-1-alkyl-sn-glycero-3-phosphocholine (R04321, EC 2.7.8.2). Catalysed by diacylglycerol cholinephosphotransferase: chpt1; choline/ethanolamine phosphotransferase: cept1a, cept1b.
- 2-Acetyl-1-alkyl-sn-glycero-3-phosphocholine <=> 1-Organyl-2-lyso-sn-glycero-3-phosphocholine. Acetyl-CoA + 1-Organyl-2-lyso-sn-glycero-3-phosphocholine <=> CoA + 2-Acetyl-1-alkyl-sn-glycero-3-phosphocholine (R03437, EC 2.3.1.67). Catalysed by lysophosphatidylcholine acyltransferase / lyso-PAF acetyltransferase: lpcat1 (113634647), lpcat2 (113636834), 113648351; lysophospholipid acyltransferase: lpcat4 (113635549).
- 1-Organyl-2-lyso-sn-glycero-3-phosphocholine <=> 1-Radyl-2-acyl-sn-glycero-3-phosphocholine. Acyl-CoA + 1-Organyl-2-lyso-sn-glycero-3-phosphocholine <=> CoA + 1-Radyl-2-acyl-sn-glycero-3-phosphocholine (R03438, EC 2.3.1.23). Catalysed by lysophosphatidylcholine acyltransferase / lyso-PAF acetyltransferase: lpcat1, lpcat2, 113648351.
- 1-Organyl-2-lyso-sn-glycero-3-phosphocholine <=> 1-Radyl-2-acyl-sn-glycero-3-phosphocholine. 1-Radyl-2-acyl-sn-glycero-3-phosphocholine + H2O <=> 1-Organyl-2-lyso-sn-glycero-3-phosphocholine + Carboxylate (R07387, EC 3.1.1.4). Catalysed by secretory phospholipase A2: 113633939, proca1, pla2g1b, pla2g12b, 113658438, pla2g10, 125139380, pla2g3, pla2g12a; phospholipase B1, membrane-associated: plb1, si:dkey-177p2.18, 113644521; cytosolic phospholipase A2: 113640498, 113640524, pla2g4aa, pla2g4ab; calcium-independent phospholipase A2: pla2g6; HRAS-like suppressor 3: 113635652, 113635653, 125139262, 125139263.
- 2-Acetyl-1-alkyl-sn-glycero-3-phosphocholine <=> 1-Organyl-2-lyso-sn-glycero-3-phosphocholine. 2-Acetyl-1-alkyl-sn-glycero-3-phosphocholine + H2O <=> 1-Organyl-2-lyso-sn-glycero-3-phosphocholine + Acetate (R04452, EC 3.1.1.47). Catalysed by platelet-activating factor acetylhydrolase: pla2g7 (113647148); platelet-activating factor acetylhydrolase IB subunit alpha: pafah1b1a (113643770), pafah1b1b (113662453); platelet-activating factor acetylhydrolase IB subunit beta/gamma: pafah1b3 (113643658), pafah1b2 (113662902).
- 1,2-Diacyl-sn-glycerol <=> Phosphatidate. ATP + 1,2-Diacyl-sn-glycerol <=> ADP + Phosphatidate (R02240, EC 2.7.1.107). Catalysed by diacylglycerol kinase (ATP): dgkza (113634212), dgkaa (113635256), 113637510, 113637877, dgki (113645818), dgkzb (113654063), dgkg (113654273), dgkh (113654331), dgke (113656883), si:dkey-172j4.3 (113663154).
- N-Acetyl-D-glucosamine 6-phosphate <=> D-Glucosamine 6-phosphate. N-Acetyl-D-glucosamine 6-phosphate + H2O <=> D-Glucosamine 6-phosphate + Acetate (R02059, EC 3.5.1.25). Catalysed by N-acetylglucosamine-6-phosphate deacetylase: amdhd2 (113650544).
- cis-4-Hydroxy-D-proline <=> 1-Pyrroline-4-hydroxy-2-carboxylate. cis-4-Hydroxy-D-proline + Oxygen <=> 1-Pyrroline-4-hydroxy-2-carboxylate + Hydrogen peroxide (R04221, EC 1.4.3.3). Catalysed by D-amino-acid oxidase: 113639688.
- 3-(Methylthio)propanoate <=> 1,2-Dihydroxy-5-(methylthio)pent-1-en-3-one. 1,2-Dihydroxy-5-(methylthio)pent-1-en-3-one + Oxygen <=> 3-(Methylthio)propanoate + Formate + CO (R07363, EC 1.13.11.53). Catalysed by 1,2-dihydroxy-3-keto-5-methylthiopentene dioxygenase: adi1.
- Ethylene oxide <=> Ethylene glycol. Ethylene oxide + H2O <=> Ethylene glycol (R05842, EC 3.3.2.10). Catalysed by soluble epoxide hydrolase / lipid-phosphate phosphatase: ephx2 (113659551).
- Phytic acid <=> 1-Diphosinositol pentakisphosphate. ATP + Phytic acid <=> ADP + 1-Diphosinositol pentakisphosphate (R05799, EC 2.7.4.24). Catalysed by inositol-hexakisphosphate/diphosphoinositol-pentakisphosphate 1-kinase: ppip5k1b (113636160), ppip5k1a (113636749), ppip5k2 (113639270).
- 1-Diphosinositol pentakisphosphate <=> 1D-myo-Inositol 1,5-bis(diphosphate) 2,3,4,6-tetrakisphosphate. ATP + 1-Diphosinositol pentakisphosphate <=> ADP + 1D-myo-Inositol 1,5-bis(diphosphate) 2,3,4,6-tetrakisphosphate (R10548, EC 2.7.4.21). Catalysed by inositol-hexakisphosphate 5-kinase: ip6k2b (113640743), ip6k2a (113642879), ip6k1 (113656443).
- Phytic acid <=> 5-PP-InsP5. ATP + Phytic acid <=> ADP + 5-PP-InsP5 (R09087, EC 2.7.4.21). Catalysed by inositol-hexakisphosphate 5-kinase: ip6k2b, ip6k2a, ip6k1.
- 5-PP-InsP5 <=> 1D-myo-Inositol 1,5-bis(diphosphate) 2,3,4,6-tetrakisphosphate. ATP + 5-PP-InsP5 <=> ADP + 1D-myo-Inositol 1,5-bis(diphosphate) 2,3,4,6-tetrakisphosphate (R08964, EC 2.7.4.24). Catalysed by inositol-hexakisphosphate/diphosphoinositol-pentakisphosphate 1-kinase: ppip5k1b, ppip5k1a, ppip5k2.
- Calcidiol <=> Secalciferol. Calcidiol + 2 Reduced adrenal ferredoxin + 2 H+ + Oxygen <=> Secalciferol + 2 Oxidized adrenal ferredoxin + H2O (R09516, EC 1.14.15.16). Catalysed by vitamin D3 24-hydroxylase: cyp24a1 (113642663).
- Calcitriol <=> Calcitetrol. Calcitriol + 2 Reduced adrenal ferredoxin + 2 H+ + Oxygen <=> Calcitetrol + 2 Oxidized adrenal ferredoxin + H2O (R09515, EC 1.14.15.16). Catalysed by vitamin D3 24-hydroxylase: cyp24a1.
- 1-Acylglycerol <=> 1-Acyl-sn-glycerol 3-phosphate. ATP + 1-Acylglycerol <=> ADP + 1-Acyl-sn-glycerol 3-phosphate (R02757, EC 2.7.1.94). Catalysed by acylglycerol kinase: agk (113652364).
- Globotriaosylceramide <=> Globoside. H2O + Globoside <=> N-Acetyl-D-galactosamine + Globotriaosylceramide (R05963, EC 3.2.1.52). Catalysed by hexosaminidase: hexa, hexb.
- Galactosylgloboside <=> Monosialylgalactosylgloboside. CMP-N-acetylneuraminate + Galactosylgloboside <=> CMP + Monosialylgalactosylgloboside (R05967, EC 2.4.3.2). Catalysed by beta-galactoside alpha-2,3-sialyltransferase (sialyltransferase 4A): 113656608; beta-galactoside alpha-2,3-sialyltransferase (sialyltransferase 4B): st3gal2.
- Monosialylgalactosylgloboside <=> V3(NeuAc)2-Gb5Cer. Monosialylgalactosylgloboside + CMP-N-acetylneuraminate <=> V3(NeuAc)2-Gb5Cer + CMP (R13175, EC 2.4.3.8). Catalysed by alpha-N-acetylneuraminate alpha-2,8-sialyltransferase (sialyltransferase 8A): st8sia1.
- GM3 <=> GM2. UDP-N-acetyl-D-galactosamine + GM3 <=> UDP + GM2 (R05939, EC 2.4.1.92). Catalysed by (N-Acetylneuraminyl)-galactosylglucosylceramide N-acetylgalactosaminyltransferase: b4galnt1a (113658252), b4galnt1b (113660538).
- GM2 <=> GM1. UDP-D-galactose + GM2 <=> UDP + GM1 (R05941, EC 2.4.1.62). Catalysed by ganglioside galactosyltransferase: b3galt4 (113656030).
- GM1 <=> GD1a. CMP-N-acetylneuraminate + GM1 <=> CMP + GD1a (R05942, EC 2.4.3.2). Catalysed by beta-galactoside alpha-2,3-sialyltransferase (sialyltransferase 4A): 113656608; beta-galactoside alpha-2,3-sialyltransferase (sialyltransferase 4B): st3gal2.
- GD1a <=> GT1a. CMP-N-acetylneuraminate + GD1a <=> CMP + GT1a (R05943, EC 2.4.3.-). Catalysed by alpha-N-acetyl-neuraminate alpha-2,8-sialyltransferase (sialyltransferase 8E): st8sia5.
- GM2 <=> GM1. GM1 + H2O <=> GM2 + D-Galactose (R06010, EC 3.2.1.23). Catalysed by beta-galactosidase: glb1.
- GM3 <=> GM2. GM2 + H2O <=> GM3 + N-Acetyl-D-galactosamine (R06004, EC 3.2.1.52). Catalysed by hexosaminidase: hexa, hexb.
- GD3 <=> GD2. UDP-N-acetyl-D-galactosamine + GD3 <=> UDP + GD2 (R05946, EC 2.4.1.92). Catalysed by (N-Acetylneuraminyl)-galactosylglucosylceramide N-acetylgalactosaminyltransferase: b4galnt1a, b4galnt1b.
- GD2 <=> GD1b. UDP-D-galactose + GD2 <=> UDP + GD1b (R05948, EC 2.4.1.62). Catalysed by ganglioside galactosyltransferase: b3galt4.
- GD1b <=> GT1b. CMP-N-acetylneuraminate + GD1b <=> CMP + GT1b (R05949, EC 2.4.3.2). Catalysed by beta-galactoside alpha-2,3-sialyltransferase (sialyltransferase 4A): 113656608; beta-galactoside alpha-2,3-sialyltransferase (sialyltransferase 4B): st3gal2.
- GT1b <=> GQ1b. CMP-N-acetylneuraminate + GT1b <=> CMP + GQ1b (R05950, EC 2.4.99.-). Catalysed by alpha-N-acetyl-neuraminate alpha-2,8-sialyltransferase (sialyltransferase 8E): st8sia5.
- GT3 <=> GT2. UDP-N-acetyl-D-galactosamine + GT3 <=> UDP + GT2 (R05952, EC 2.4.1.92). Catalysed by (N-Acetylneuraminyl)-galactosylglucosylceramide N-acetylgalactosaminyltransferase: b4galnt1a, b4galnt1b.
- GT2 <=> GT1c. UDP-D-galactose + GT2 <=> UDP + GT1c (R05953, EC 2.4.1.62). Catalysed by ganglioside galactosyltransferase: b3galt4.
- Choline phosphate <=> Choline. Choline phosphate + H2O <=> Choline + Orthophosphate (R06871, EC 3.1.3.75). Catalysed by phosphoethanolamine/phosphocholine phosphatase: phospho1 (113638008), 113662539.
